A KEGG organism pathway
Organism: Chlamydia trachomatis L2b/Canada1 (Prokaryotes > Bacteria > Chlamydiota > Chlamydia)
The steps and any description are KEGG's general ones. This genome's genes are matched to them by orthology.

Reaction sequence 1 (genes listed for only part of it):
Step 1: D-Glucose 1-phosphate => UDP-glucose. Reaction R00289. No gene is listed for this step.
Step 2: UDP-glucose => Amylose. Reaction R00292. No gene is listed for this step.
Step 3: From the substrate of step 1: D-Glucose 1-phosphate => ADP-glucose. ATP + D-Glucose 1-phosphate <=> Diphosphate + ADP-glucose (R00948, EC 2.7.7.27). Catalysed by glucose-1-phosphate adenylyltransferase: L2BCAN1_00514.
Step 4: ADP-glucose => Amylose. ADP-glucose + Amylose <=> ADP + Amylose (R02421, EC 2.4.1.21). Catalysed by starch synthase: L2BCAN1_00847.
Step 5: Amylose <=> Starch (R02110, EC 2.4.1.18). Catalysed by 1,4-alpha-glucan branching enzyme: L2BCAN1_00930.

Further reactions:
  Starch => Maltodextrin. Starch + n H2O <=> (n+1) Maltodextrin (R11261, EC 3.2.1.68). Catalysed by isoamylase: L2BCAN1_00044.
  Starch => D-Glucose 1-phosphate. Starch + Orthophosphate <=> Amylose + D-Glucose 1-phosphate (R02111, EC 2.4.1.1). Catalysed by glycogen phosphorylase: L2BCAN1_00255; 4-alpha-glucanotransferase: L2BCAN1_00090.
  D-Glucose 6-phosphate <=> D-Fructose 6-phosphate (R00771, EC 5.3.1.9). Catalysed by glucose-6-phosphate isomerase: L2BCAN1_00393.
  Maltose => D-Glucose + Amylose. Amylose + n D-Glucose <=> n Maltose (R05196, EC 2.4.1.25). Catalysed by 4-alpha-glucanotransferase: L2BCAN1_00090.

This pathway is Starch and sucrose metabolism - Chlamydia trachomatis L2b/Canada1.
KEGG pathway ctlc00500
Class: Metabolism > Carbohydrate metabolism

Modules complete in this genome:
  Glycogen biosynthesis, glucose-1P => glycogen/starch (M00854)
